Organism: Homo sapiens

Associated metabolites:
PC(2:0/20:3(5Z,8Z,11Z)-O(14R,15S)); PC(2:0/20:3(5Z,8Z,14Z)-O(11S,12R)); PC(2:0/20:3(6,8,11)-OH(5)); PC(2:0/20:3(8Z,11Z,14Z)-2OH(5,6)); PC(2:0/20:3(8Z,11Z,14Z)-O(5,6)); PC(2:0/20:4(5E,8Z,12Z,14Z)-OH(11R)); PC(2:0/20:4(5Z,7E,11Z,14Z)-OH(9)); PC(2:0/20:4(5Z,8Z,10E,14Z)-OH(12S)); PC(2:0/20:4(5Z,8Z,11Z,13E)+=O(15)); PC(2:0/20:4(5Z,8Z,11Z,13E)-OH(15S)); PC(2:0/20:4(5Z,8Z,11Z,14Z)-OH(16R)); PC(2:0/20:4(5Z,8Z,11Z,14Z)-OH(17)); PC(2:0/20:4(5Z,8Z,11Z,14Z)-OH(18R)); PC(2:0/20:4(5Z,8Z,11Z,14Z)-OH(19S)); PC(2:0/20:4(5Z,8Z,11Z,14Z)-OH(20)); PC(2:0/20:4(6E,8Z,11Z,13E)-2OH(5S,15S)); PC(2:0/20:4(6E,8Z,11Z,14Z)+=O(5)); PC(2:0/20:4(6E,8Z,11Z,14Z)-OH(5S)); PC(2:0/20:4(6Z,8E,10E,14Z)-2OH(5S,12R)); PC(2:0/20:4(7E,9E,11Z,13E)-3OH(5S,6R,15S)); PC(2:0/20:4(8Z,11Z,14Z,17Z)-2OH(5S,6R)); PC(2:0/20:5(5Z,8Z,10E,14Z,17Z)-OH(12)); PC(2:0/20:5(5Z,8Z,11Z,14Z,16E)-OH(18)); PC(2:0/20:5(5Z,8Z,11Z,14Z,16E)-OH(18R)); PC(2:0/20:5(6E,8Z,11Z,14Z,17Z)-OH(5)); PC(2:0/20:5(7Z,9Z,11E,13E,17Z)-3OH(5,6,15)); PC(2:0/22:5(4Z,7Z,10Z,13Z,19Z)-O(16,17)); PC(2:0/22:6(4Z,7Z,10Z,12E,16Z,19Z)-OH(14)); PC(2:0/22:6(4Z,7Z,10Z,13E,15E,19Z)-OH(17)); PC(2:0/22:6(4Z,7Z,11E,13Z,15E,19Z)-2OH(10S,17)); PC(2:0/22:6(4Z,8Z,10Z,13Z,16Z,19Z)-OH(7)); PC(2:0/22:6(5Z,7Z,10Z,13Z,16Z,19Z)-OH(4)); PC(2:0/22:6(5Z,8E,10Z,13Z,15E,19Z)-2OH(7S, 17S)); PC(2:0/5-iso PGF2VI); PC(2:0/6 keto-PGF1alpha); PC(2:0/LTE4); PC(2:0/PGD1); PC(2:0/PGD2); PC(2:0/PGE1); PC(2:0/PGE2); PC(2:0/PGF1alpha); PC(2:0/PGF2alpha); PC(2:0/PGJ2); PC(2:0/TXB2); PC(5-iso PGF2VI/14:0); PC(5-iso PGF2VI/14:1(9Z)); PC(5-iso PGF2VI/15:0); PC(5-iso PGF2VI/16:0); PC(5-iso PGF2VI/16:1(9Z)); PC(5-iso PGF2VI/17:0); PC(5-iso PGF2VI/18:0); PC(5-iso PGF2VI/18:1(11Z)); PC(5-iso PGF2VI/18:1(9Z)); PC(5-iso PGF2VI/18:2(9Z,12Z)); PC(5-iso PGF2VI/18:3(6Z,9Z,12Z)); PC(5-iso PGF2VI/18:3(9Z,12Z,15Z)); PC(5-iso PGF2VI/18:4(6Z,9Z,12Z,15Z)); PC(5-iso PGF2VI/20:0); PC(5-iso PGF2VI/20:1(11Z)); PC(5-iso PGF2VI/20:2(11Z,14Z)); PC(5-iso PGF2VI/20:3(5Z,8Z,11Z)); PC(5-iso PGF2VI/20:3(8Z,11Z,14Z)); PC(5-iso PGF2VI/20:4(5Z,8Z,11Z,14Z)); PC(5-iso PGF2VI/20:4(8Z,11Z,14Z,17Z)); PC(5-iso PGF2VI/20:5(5Z,8Z,11Z,14Z,17Z)); PC(5-iso PGF2VI/22:0); PC(5-iso PGF2VI/22:1(13Z)); PC(5-iso PGF2VI/22:2(13Z,16Z)); PC(5-iso PGF2VI/22:3(10Z,13Z,16Z)); PC(5-iso PGF2VI/22:4(7Z,10Z,13Z,16Z)); PC(5-iso PGF2VI/22:5(4Z,7Z,10Z,13Z,16Z)); PC(5-iso PGF2VI/22:5(7Z,10Z,13Z,16Z,19Z)); PC(5-iso PGF2VI/22:6(4Z,7Z,10Z,13Z,16Z,19Z)); PC(5-iso PGF2VI/24:0); PC(5-iso PGF2VI/24:1(15Z)); PC(5-iso PGF2VI/2:0); PC(5-iso PGF2VI/DiMe(11,3)); PC(5-iso PGF2VI/DiMe(11,5)); PC(5-iso PGF2VI/DiMe(13,5)); PC(5-iso PGF2VI/DiMe(9,3)); PC(5-iso PGF2VI/DiMe(9,5)); PC(5-iso PGF2VI/P-16:0); PC(5-iso PGF2VI/P-18:0); PC(5-iso PGF2VI/P-18:1(11Z)); PC(5-iso PGF2VI/P-18:1(9Z)); PC(6 keto-PGF1alpha/14:0); PC(6 keto-PGF1alpha/14:1(9Z)); PC(6 keto-PGF1alpha/15:0); PC(6 keto-PGF1alpha/16:0); PC(6 keto-PGF1alpha/16:1(9Z)); PC(6 keto-PGF1alpha/17:0); PC(6 keto-PGF1alpha/18:0); PC(6 keto-PGF1alpha/18:1(11Z)); PC(6 keto-PGF1alpha/18:1(9Z)); PC(6 keto-PGF1alpha/18:2(9Z,12Z)); PC(6 keto-PGF1alpha/18:3(6Z,9Z,12Z)); PC(6 keto-PGF1alpha/18:3(9Z,12Z,15Z)); PC(6 keto-PGF1alpha/18:4(6Z,9Z,12Z,15Z)); PC(6 keto-PGF1alpha/20:0); PC(6 keto-PGF1alpha/20:1(11Z)); PC(6 keto-PGF1alpha/20:2(11Z,14Z)); PC(6 keto-PGF1alpha/20:3(5Z,8Z,11Z)); PC(6 keto-PGF1alpha/20:3(8Z,11Z,14Z)); PC(6 keto-PGF1alpha/20:4(5Z,8Z,11Z,14Z)); PC(6 keto-PGF1alpha/20:4(8Z,11Z,14Z,17Z)); PC(6 keto-PGF1alpha/20:5(5Z,8Z,11Z,14Z,17Z)); PC(6 keto-PGF1alpha/22:0); PC(6 keto-PGF1alpha/22:1(13Z)); PC(6 keto-PGF1alpha/22:2(13Z,16Z)); PC(6 keto-PGF1alpha/22:3(10Z,13Z,16Z)); PC(6 keto-PGF1alpha/22:4(7Z,10Z,13Z,16Z)); PC(6 keto-PGF1alpha/22:5(4Z,7Z,10Z,13Z,16Z)); PC(6 keto-PGF1alpha/22:5(7Z,10Z,13Z,16Z,19Z)); PC(6 keto-PGF1alpha/22:6(4Z,7Z,10Z,13Z,16Z,19Z)); PC(6 keto-PGF1alpha/24:0); PC(6 keto-PGF1alpha/24:1(15Z)); PC(6 keto-PGF1alpha/2:0); PC(6 keto-PGF1alpha/DiMe(11,3)); PC(6 keto-PGF1alpha/DiMe(11,5)); PC(6 keto-PGF1alpha/DiMe(13,5)); PC(6 keto-PGF1alpha/DiMe(9,3)); PC(6 keto-PGF1alpha/DiMe(9,5)); PC(6 keto-PGF1alpha/P-16:0); PC(6 keto-PGF1alpha/P-18:0); PC(6 keto-PGF1alpha/P-18:1(11Z)); PC(6 keto-PGF1alpha/P-18:1(9Z)); PC(6:2(3E,5E)/14:2(11E,13E)); PC(DiMe(11,3)/18:1(12Z)-2OH(9,10)); PC(DiMe(11,3)/18:1(12Z)-O(9S,10R)); PC(DiMe(11,3)/18:1(9Z)-O(12,13)); PC(DiMe(11,3)/18:2(10E,12Z)+=O(9)); PC(DiMe(11,3)/18:2(9Z,11E)+=O(13)); PC(DiMe(11,3)/18:3(10,12,15)-OH(9)); PC(DiMe(11,3)/18:3(9,11,15)-OH(13)); PC(DiMe(11,3)/20:3(5Z,11Z,14Z)-O(8,9)); PC(DiMe(11,3)/20:3(5Z,8Z,11Z)-O(14R,15S)); PC(DiMe(11,3)/20:3(5Z,8Z,14Z)-O(11S,12R)); PC(DiMe(11,3)/20:3(6,8,11)-OH(5)); PC(DiMe(11,3)/20:3(8Z,11Z,14Z)-2OH(5,6)); PC(DiMe(11,3)/20:3(8Z,11Z,14Z)-O(5,6)); PC(DiMe(11,3)/20:4(5E,8Z,12Z,14Z)-OH(11R)); PC(DiMe(11,3)/20:4(5Z,7E,11Z,14Z)-OH(9)); PC(DiMe(11,3)/20:4(5Z,8Z,10E,14Z)-OH(12S)); PC(DiMe(11,3)/20:4(5Z,8Z,11Z,13E)+=O(15)); PC(DiMe(11,3)/20:4(5Z,8Z,11Z,13E)-OH(15S)); PC(DiMe(11,3)/20:4(5Z,8Z,11Z,14Z)-OH(16R)); PC(DiMe(11,3)/20:4(5Z,8Z,11Z,14Z)-OH(17)); PC(DiMe(11,3)/20:4(5Z,8Z,11Z,14Z)-OH(18R)); PC(DiMe(11,3)/20:4(5Z,8Z,11Z,14Z)-OH(19S)); PC(DiMe(11,3)/20:4(5Z,8Z,11Z,14Z)-OH(20)); PC(DiMe(11,3)/20:4(6E,8Z,11Z,13E)-2OH(5S,15S)); PC(DiMe(11,3)/20:4(6E,8Z,11Z,14Z)+=O(5)); PC(DiMe(11,3)/20:4(6E,8Z,11Z,14Z)-OH(5S)); PC(DiMe(11,3)/20:4(6Z,8E,10E,14Z)-2OH(5S,12R)); PC(DiMe(11,3)/20:4(7E,9E,11Z,13E)-3OH(5S,6R,15S)); PC(DiMe(11,3)/20:4(8Z,11Z,14Z,17Z)-2OH(5S,6R)); PC(DiMe(11,3)/20:5(5Z,8Z,10E,14Z,17Z)-OH(12)); PC(DiMe(11,3)/20:5(5Z,8Z,11Z,14Z,16E)-OH(18)); PC(DiMe(11,3)/20:5(5Z,8Z,11Z,14Z,16E)-OH(18R)); PC(DiMe(11,3)/20:5(6E,8Z,11Z,14Z,17Z)-OH(5)); PC(DiMe(11,3)/20:5(7Z,9Z,11E,13E,17Z)-3OH(5,6,15)); PC(DiMe(11,3)/22:5(4Z,7Z,10Z,13Z,19Z)-O(16,17)); PC(DiMe(11,3)/22:6(4Z,7Z,10Z,12E,16Z,19Z)-OH(14)); PC(DiMe(11,3)/22:6(4Z,7Z,10Z,13E,15E,19Z)-OH(17)); PC(DiMe(11,3)/22:6(4Z,7Z,11E,13Z,15E,19Z)-2OH(10S,17)); PC(DiMe(11,3)/22:6(4Z,8Z,10Z,13Z,16Z,19Z)-OH(7)); PC(DiMe(11,3)/22:6(5Z,7Z,10Z,13Z,16Z,19Z)-OH(4)); PC(DiMe(11,3)/22:6(5Z,8E,10Z,13Z,15E,19Z)-2OH(7S, 17S)); PC(DiMe(11,3)/5-iso PGF2VI); PC(DiMe(11,3)/6 keto-PGF1alpha); PC(DiMe(11,3)/DiMe(11,3)); PC(DiMe(11,3)/DiMe(11,5)); PC(DiMe(11,3)/DiMe(13,5)); PC(DiMe(11,3)/DiMe(9,3)); PC(DiMe(11,3)/DiMe(9,5)); PC(DiMe(11,3)/LTE4); PC(DiMe(11,3)/MonoMe(11,3)); PC(DiMe(11,3)/MonoMe(11,5)); PC(DiMe(11,3)/MonoMe(13,5)); PC(DiMe(11,3)/MonoMe(9,5)); PC(DiMe(11,3)/PGD1); PC(DiMe(11,3)/PGD2); PC(DiMe(11,3)/PGE1); PC(DiMe(11,3)/PGE2); PC(DiMe(11,3)/PGF1alpha); PC(DiMe(11,3)/PGF2alpha); PC(DiMe(11,3)/PGJ2); PC(DiMe(11,3)/TXB2); PC(DiMe(11,5)/18:1(12Z)-2OH(9,10)); PC(DiMe(11,5)/18:1(12Z)-O(9S,10R)); PC(DiMe(11,5)/18:1(9Z)-O(12,13)); PC(DiMe(11,5)/18:2(10E,12Z)+=O(9)); PC(DiMe(11,5)/18:2(9Z,11E)+=O(13)); PC(DiMe(11,5)/18:3(10,12,15)-OH(9)); PC(DiMe(11,5)/18:3(9,11,15)-OH(13)); PC(DiMe(11,5)/20:3(5Z,11Z,14Z)-O(8,9)); PC(DiMe(11,5)/20:3(5Z,8Z,11Z)-O(14R,15S)); PC(DiMe(11,5)/20:3(5Z,8Z,14Z)-O(11S,12R)); PC(DiMe(11,5)/20:3(6,8,11)-OH(5)); PC(DiMe(11,5)/20:3(8Z,11Z,14Z)-2OH(5,6)); PC(DiMe(11,5)/20:3(8Z,11Z,14Z)-O(5,6)); PC(DiMe(11,5)/20:4(5E,8Z,12Z,14Z)-OH(11R)); PC(DiMe(11,5)/20:4(5Z,7E,11Z,14Z)-OH(9)); PC(DiMe(11,5)/20:4(5Z,8Z,10E,14Z)-OH(12S)); PC(DiMe(11,5)/20:4(5Z,8Z,11Z,13E)+=O(15)); PC(DiMe(11,5)/20:4(5Z,8Z,11Z,13E)-OH(15S)); PC(DiMe(11,5)/20:4(5Z,8Z,11Z,14Z)-OH(16R)); PC(DiMe(11,5)/20:4(5Z,8Z,11Z,14Z)-OH(17)); PC(DiMe(11,5)/20:4(5Z,8Z,11Z,14Z)-OH(18R)); PC(DiMe(11,5)/20:4(5Z,8Z,11Z,14Z)-OH(19S)); PC(DiMe(11,5)/20:4(5Z,8Z,11Z,14Z)-OH(20)); PC(DiMe(11,5)/20:4(6E,8Z,11Z,13E)-2OH(5S,15S)); PC(DiMe(11,5)/20:4(6E,8Z,11Z,14Z)+=O(5)); PC(DiMe(11,5)/20:4(6E,8Z,11Z,14Z)-OH(5S)); PC(DiMe(11,5)/20:4(6Z,8E,10E,14Z)-2OH(5S,12R)); PC(DiMe(11,5)/20:4(7E,9E,11Z,13E)-3OH(5S,6R,15S)); PC(DiMe(11,5)/20:4(8Z,11Z,14Z,17Z)-2OH(5S,6R)); PC(DiMe(11,5)/20:5(5Z,8Z,10E,14Z,17Z)-OH(12)); PC(DiMe(11,5)/20:5(5Z,8Z,11Z,14Z,16E)-OH(18)); PC(DiMe(11,5)/20:5(5Z,8Z,11Z,14Z,16E)-OH(18R)); PC(DiMe(11,5)/20:5(6E,8Z,11Z,14Z,17Z)-OH(5)); PC(DiMe(11,5)/20:5(7Z,9Z,11E,13E,17Z)-3OH(5,6,15)); PC(DiMe(11,5)/22:5(4Z,7Z,10Z,13Z,19Z)-O(16,17)); PC(DiMe(11,5)/22:6(4Z,7Z,10Z,12E,16Z,19Z)-OH(14)); PC(DiMe(11,5)/22:6(4Z,7Z,10Z,13E,15E,19Z)-OH(17)); PC(DiMe(11,5)/22:6(4Z,7Z,11E,13Z,15E,19Z)-2OH(10S,17)); PC(DiMe(11,5)/22:6(4Z,8Z,10Z,13Z,16Z,19Z)-OH(7)); PC(DiMe(11,5)/22:6(5Z,7Z,10Z,13Z,16Z,19Z)-OH(4)); PC(DiMe(11,5)/22:6(5Z,8E,10Z,13Z,15E,19Z)-2OH(7S, 17S)); PC(DiMe(11,5)/5-iso PGF2VI); PC(DiMe(11,5)/6 keto-PGF1alpha); PC(DiMe(11,5)/DiMe(11,3)); PC(DiMe(11,5)/DiMe(11,5)); PC(DiMe(11,5)/DiMe(13,5)); PC(DiMe(11,5)/DiMe(9,3)); PC(DiMe(11,5)/DiMe(9,5)); PC(DiMe(11,5)/LTE4); PC(DiMe(11,5)/MonoMe(11,3)); PC(DiMe(11,5)/MonoMe(11,5)); PC(DiMe(11,5)/MonoMe(13,5)); PC(DiMe(11,5)/MonoMe(9,5)); PC(DiMe(11,5)/PGD1); PC(DiMe(11,5)/PGD2); PC(DiMe(11,5)/PGE1); PC(DiMe(11,5)/PGE2); PC(DiMe(11,5)/PGF1alpha); PC(DiMe(11,5)/PGF2alpha); PC(DiMe(11,5)/PGJ2); PC(DiMe(11,5)/TXB2); PC(DiMe(13,5)/18:1(12Z)-2OH(9,10)); PC(DiMe(13,5)/18:1(12Z)-O(9S,10R)); PC(DiMe(13,5)/18:1(9Z)-O(12,13)); PC(DiMe(13,5)/18:2(10E,12Z)+=O(9)); PC(DiMe(13,5)/18:2(9Z,11E)+=O(13)); PC(DiMe(13,5)/18:3(10,12,15)-OH(9)); PC(DiMe(13,5)/18:3(9,11,15)-OH(13)); PC(DiMe(13,5)/20:3(5Z,11Z,14Z)-O(8,9)); PC(DiMe(13,5)/20:3(5Z,8Z,11Z)-O(14R,15S)); PC(DiMe(13,5)/20:3(5Z,8Z,14Z)-O(11S,12R)); PC(DiMe(13,5)/20:3(6,8,11)-OH(5)); PC(DiMe(13,5)/20:3(8Z,11Z,14Z)-2OH(5,6)); PC(DiMe(13,5)/20:3(8Z,11Z,14Z)-O(5,6)); PC(DiMe(13,5)/20:4(5E,8Z,12Z,14Z)-OH(11R)); PC(DiMe(13,5)/20:4(5Z,7E,11Z,14Z)-OH(9)); PC(DiMe(13,5)/20:4(5Z,8Z,10E,14Z)-OH(12S)); PC(DiMe(13,5)/20:4(5Z,8Z,11Z,13E)+=O(15)); PC(DiMe(13,5)/20:4(5Z,8Z,11Z,13E)-OH(15S)); PC(DiMe(13,5)/20:4(5Z,8Z,11Z,14Z)-OH(16R)); PC(DiMe(13,5)/20:4(5Z,8Z,11Z,14Z)-OH(17)); PC(DiMe(13,5)/20:4(5Z,8Z,11Z,14Z)-OH(18R)); PC(DiMe(13,5)/20:4(5Z,8Z,11Z,14Z)-OH(19S)); PC(DiMe(13,5)/20:4(5Z,8Z,11Z,14Z)-OH(20)); PC(DiMe(13,5)/20:4(6E,8Z,11Z,13E)-2OH(5S,15S)); PC(DiMe(13,5)/20:4(6E,8Z,11Z,14Z)+=O(5)); PC(DiMe(13,5)/20:4(6E,8Z,11Z,14Z)-OH(5S)); PC(DiMe(13,5)/20:4(6Z,8E,10E,14Z)-2OH(5S,12R)); PC(DiMe(13,5)/20:4(7E,9E,11Z,13E)-3OH(5S,6R,15S)); PC(DiMe(13,5)/20:4(8Z,11Z,14Z,17Z)-2OH(5S,6R)); PC(DiMe(13,5)/20:5(5Z,8Z,10E,14Z,17Z)-OH(12)); PC(DiMe(13,5)/20:5(5Z,8Z,11Z,14Z,16E)-OH(18)); PC(DiMe(13,5)/20:5(5Z,8Z,11Z,14Z,16E)-OH(18R)); PC(DiMe(13,5)/20:5(6E,8Z,11Z,14Z,17Z)-OH(5)); PC(DiMe(13,5)/20:5(7Z,9Z,11E,13E,17Z)-3OH(5,6,15)); PC(DiMe(13,5)/22:5(4Z,7Z,10Z,13Z,19Z)-O(16,17)); PC(DiMe(13,5)/22:6(4Z,7Z,10Z,12E,16Z,19Z)-OH(14)); PC(DiMe(13,5)/22:6(4Z,7Z,10Z,13E,15E,19Z)-OH(17)); PC(DiMe(13,5)/22:6(4Z,7Z,11E,13Z,15E,19Z)-2OH(10S,17)); PC(DiMe(13,5)/22:6(4Z,8Z,10Z,13Z,16Z,19Z)-OH(7)); PC(DiMe(13,5)/22:6(5Z,7Z,10Z,13Z,16Z,19Z)-OH(4)); PC(DiMe(13,5)/22:6(5Z,8E,10Z,13Z,15E,19Z)-2OH(7S, 17S)); PC(DiMe(13,5)/5-iso PGF2VI); PC(DiMe(13,5)/6 keto-PGF1alpha); PC(DiMe(13,5)/DiMe(11,3)); PC(DiMe(13,5)/DiMe(11,5)); PC(DiMe(13,5)/DiMe(13,5)); PC(DiMe(13,5)/DiMe(9,3)); PC(DiMe(13,5)/DiMe(9,5)); PC(DiMe(13,5)/LTE4); PC(DiMe(13,5)/MonoMe(11,3)); PC(DiMe(13,5)/MonoMe(11,5)); PC(DiMe(13,5)/MonoMe(13,5)); PC(DiMe(13,5)/MonoMe(9,5)); PC(DiMe(13,5)/PGD1); PC(DiMe(13,5)/PGD2); PC(DiMe(13,5)/PGE1); PC(DiMe(13,5)/PGE2); PC(DiMe(13,5)/PGF1alpha); PC(DiMe(13,5)/PGF2alpha); PC(DiMe(13,5)/PGJ2); PC(DiMe(13,5)/TXB2); PC(DiMe(9,3)/18:1(12Z)-2OH(9,10)); PC(DiMe(9,3)/18:1(12Z)-O(9S,10R)); PC(DiMe(9,3)/18:1(9Z)-O(12,13)); PC(DiMe(9,3)/18:2(10E,12Z)+=O(9)); PC(DiMe(9,3)/18:2(9Z,11E)+=O(13)); PC(DiMe(9,3)/18:3(10,12,15)-OH(9)); PC(DiMe(9,3)/18:3(9,11,15)-OH(13)); PC(DiMe(9,3)/20:3(5Z,11Z,14Z)-O(8,9)); PC(DiMe(9,3)/20:3(5Z,8Z,11Z)-O(14R,15S)); PC(DiMe(9,3)/20:3(5Z,8Z,14Z)-O(11S,12R)); PC(DiMe(9,3)/20:3(6,8,11)-OH(5)); PC(DiMe(9,3)/20:3(8Z,11Z,14Z)-2OH(5,6)); PC(DiMe(9,3)/20:3(8Z,11Z,14Z)-O(5,6)); PC(DiMe(9,3)/20:4(5E,8Z,12Z,14Z)-OH(11R)); PC(DiMe(9,3)/20:4(5Z,7E,11Z,14Z)-OH(9)); PC(DiMe(9,3)/20:4(5Z,8Z,10E,14Z)-OH(12S)); PC(DiMe(9,3)/20:4(5Z,8Z,11Z,13E)+=O(15)); PC(DiMe(9,3)/20:4(5Z,8Z,11Z,13E)-OH(15S)); PC(DiMe(9,3)/20:4(5Z,8Z,11Z,14Z)-OH(16R)); PC(DiMe(9,3)/20:4(5Z,8Z,11Z,14Z)-OH(17)); PC(DiMe(9,3)/20:4(5Z,8Z,11Z,14Z)-OH(18R)); PC(DiMe(9,3)/20:4(5Z,8Z,11Z,14Z)-OH(19S)); PC(DiMe(9,3)/20:4(5Z,8Z,11Z,14Z)-OH(20)); PC(DiMe(9,3)/20:4(6E,8Z,11Z,13E)-2OH(5S,15S)); PC(DiMe(9,3)/20:4(6E,8Z,11Z,14Z)+=O(5)); PC(DiMe(9,3)/20:4(6E,8Z,11Z,14Z)-OH(5S)); PC(DiMe(9,3)/20:4(6Z,8E,10E,14Z)-2OH(5S,12R)); PC(DiMe(9,3)/20:4(7E,9E,11Z,13E)-3OH(5S,6R,15S)); PC(DiMe(9,3)/20:4(8Z,11Z,14Z,17Z)-2OH(5S,6R)); PC(DiMe(9,3)/20:5(5Z,8Z,10E,14Z,17Z)-OH(12)); PC(DiMe(9,3)/20:5(5Z,8Z,11Z,14Z,16E)-OH(18)); PC(DiMe(9,3)/20:5(5Z,8Z,11Z,14Z,16E)-OH(18R)); PC(DiMe(9,3)/20:5(6E,8Z,11Z,14Z,17Z)-OH(5)); PC(DiMe(9,3)/20:5(7Z,9Z,11E,13E,17Z)-3OH(5,6,15)); PC(DiMe(9,3)/22:5(4Z,7Z,10Z,13Z,19Z)-O(16,17)); PC(DiMe(9,3)/22:6(4Z,7Z,10Z,12E,16Z,19Z)-OH(14)); PC(DiMe(9,3)/22:6(4Z,7Z,10Z,13E,15E,19Z)-OH(17)); PC(DiMe(9,3)/22:6(4Z,7Z,11E,13Z,15E,19Z)-2OH(10S,17)); PC(DiMe(9,3)/22:6(4Z,8Z,10Z,13Z,16Z,19Z)-OH(7)); PC(DiMe(9,3)/22:6(5Z,7Z,10Z,13Z,16Z,19Z)-OH(4)); PC(DiMe(9,3)/22:6(5Z,8E,10Z,13Z,15E,19Z)-2OH(7S, 17S)); PC(DiMe(9,3)/5-iso PGF2VI); PC(DiMe(9,3)/6 keto-PGF1alpha); PC(DiMe(9,3)/DiMe(11,3)); PC(DiMe(9,3)/DiMe(11,5)); PC(DiMe(9,3)/DiMe(13,5)); PC(DiMe(9,3)/DiMe(9,3)); PC(DiMe(9,3)/DiMe(9,5)); PC(DiMe(9,3)/LTE4); PC(DiMe(9,3)/MonoMe(11,3)); PC(DiMe(9,3)/MonoMe(11,5)); PC(DiMe(9,3)/MonoMe(13,5)); PC(DiMe(9,3)/MonoMe(9,5)); PC(DiMe(9,3)/PGD1); PC(DiMe(9,3)/PGD2); PC(DiMe(9,3)/PGE1); PC(DiMe(9,3)/PGE2); PC(DiMe(9,3)/PGF1alpha); PC(DiMe(9,3)/PGF2alpha); PC(DiMe(9,3)/PGJ2); PC(DiMe(9,3)/TXB2); PC(DiMe(9,5)/18:1(12Z)-2OH(9,10)); PC(DiMe(9,5)/18:1(12Z)-O(9S,10R)); PC(DiMe(9,5)/18:1(9Z)-O(12,13)); PC(DiMe(9,5)/18:2(10E,12Z)+=O(9)); PC(DiMe(9,5)/18:2(9Z,11E)+=O(13)); PC(DiMe(9,5)/18:3(10,12,15)-OH(9)); PC(DiMe(9,5)/18:3(9,11,15)-OH(13)); PC(DiMe(9,5)/20:3(5Z,11Z,14Z)-O(8,9)); PC(DiMe(9,5)/20:3(5Z,8Z,11Z)-O(14R,15S)); PC(DiMe(9,5)/20:3(5Z,8Z,14Z)-O(11S,12R)); PC(DiMe(9,5)/20:3(6,8,11)-OH(5)); PC(DiMe(9,5)/20:3(8Z,11Z,14Z)-2OH(5,6)); PC(DiMe(9,5)/20:3(8Z,11Z,14Z)-O(5,6)); PC(DiMe(9,5)/20:4(5E,8Z,12Z,14Z)-OH(11R)); PC(DiMe(9,5)/20:4(5Z,7E,11Z,14Z)-OH(9)); PC(DiMe(9,5)/20:4(5Z,8Z,10E,14Z)-OH(12S)); PC(DiMe(9,5)/20:4(5Z,8Z,11Z,13E)+=O(15)); PC(DiMe(9,5)/20:4(5Z,8Z,11Z,13E)-OH(15S)); PC(DiMe(9,5)/20:4(5Z,8Z,11Z,14Z)-OH(16R)); PC(DiMe(9,5)/20:4(5Z,8Z,11Z,14Z)-OH(17)); PC(DiMe(9,5)/20:4(5Z,8Z,11Z,14Z)-OH(18R)); PC(DiMe(9,5)/20:4(5Z,8Z,11Z,14Z)-OH(19S)); PC(DiMe(9,5)/20:4(5Z,8Z,11Z,14Z)-OH(20)); PC(DiMe(9,5)/20:4(6E,8Z,11Z,13E)-2OH(5S,15S)); PC(DiMe(9,5)/20:4(6E,8Z,11Z,14Z)+=O(5)); PC(DiMe(9,5)/20:4(6E,8Z,11Z,14Z)-OH(5S)); PC(DiMe(9,5)/20:4(6Z,8E,10E,14Z)-2OH(5S,12R)); PC(DiMe(9,5)/20:4(7E,9E,11Z,13E)-3OH(5S,6R,15S)); PC(DiMe(9,5)/20:4(8Z,11Z,14Z,17Z)-2OH(5S,6R)); PC(DiMe(9,5)/20:5(5Z,8Z,10E,14Z,17Z)-OH(12)); PC(DiMe(9,5)/20:5(5Z,8Z,11Z,14Z,16E)-OH(18)); PC(DiMe(9,5)/20:5(5Z,8Z,11Z,14Z,16E)-OH(18R)); PC(DiMe(9,5)/20:5(6E,8Z,11Z,14Z,17Z)-OH(5)); PC(DiMe(9,5)/20:5(7Z,9Z,11E,13E,17Z)-3OH(5,6,15)); PC(DiMe(9,5)/22:5(4Z,7Z,10Z,13Z,19Z)-O(16,17)); PC(DiMe(9,5)/22:6(4Z,7Z,10Z,12E,16Z,19Z)-OH(14)); PC(DiMe(9,5)/22:6(4Z,7Z,10Z,13E,15E,19Z)-OH(17)); PC(DiMe(9,5)/22:6(4Z,7Z,11E,13Z,15E,19Z)-2OH(10S,17)); PC(DiMe(9,5)/22:6(4Z,8Z,10Z,13Z,16Z,19Z)-OH(7)); PC(DiMe(9,5)/22:6(5Z,7Z,10Z,13Z,16Z,19Z)-OH(4)); PC(DiMe(9,5)/22:6(5Z,8E,10Z,13Z,15E,19Z)-2OH(7S, 17S)); PC(DiMe(9,5)/5-iso PGF2VI); PC(DiMe(9,5)/6 keto-PGF1alpha); PC(DiMe(9,5)/DiMe(11,3)); PC(DiMe(9,5)/DiMe(11,5)); PC(DiMe(9,5)/DiMe(13,5)); PC(DiMe(9,5)/DiMe(9,3)); PC(DiMe(9,5)/DiMe(9,5)); PC(DiMe(9,5)/LTE4); PC(DiMe(9,5)/MonoMe(11,3)); PC(DiMe(9,5)/MonoMe(11,5)); PC(DiMe(9,5)/MonoMe(13,5)); PC(DiMe(9,5)/MonoMe(9,5)); PC(DiMe(9,5)/PGD1); PC(DiMe(9,5)/PGD2); PC(DiMe(9,5)/PGE1); PC(DiMe(9,5)/PGE2); PC(DiMe(9,5)/PGF1alpha); PC(DiMe(9,5)/PGF2alpha); PC(DiMe(9,5)/PGJ2); PC(DiMe(9,5)/TXB2); PC(LTE4/14:0); PC(LTE4/14:1(9Z)); PC(LTE4/15:0); PC(LTE4/16:0); PC(LTE4/16:1(9Z)); PC(LTE4/17:0); PC(LTE4/18:0); PC(LTE4/18:1(11Z)); PC(LTE4/18:1(9Z)); PC(LTE4/18:2(9Z,12Z)); PC(LTE4/18:3(6Z,9Z,12Z)); PC(LTE4/18:3(9Z,12Z,15Z)); PC(LTE4/18:4(6Z,9Z,12Z,15Z)); PC(LTE4/20:0); PC(LTE4/20:1(11Z)); PC(LTE4/20:2(11Z,14Z)); PC(LTE4/20:3(5Z,8Z,11Z)); PC(LTE4/20:3(8Z,11Z,14Z)); PC(LTE4/20:4(5Z,8Z,11Z,14Z)); PC(LTE4/20:4(8Z,11Z,14Z,17Z)); PC(LTE4/20:5(5Z,8Z,11Z,14Z,17Z)); PC(LTE4/22:0); PC(LTE4/22:1(13Z)); PC(LTE4/22:2(13Z,16Z)); PC(LTE4/22:3(10Z,13Z,16Z)); PC(LTE4/22:4(7Z,10Z,13Z,16Z)); PC(LTE4/22:5(4Z,7Z,10Z,13Z,16Z)); PC(LTE4/22:5(7Z,10Z,13Z,16Z,19Z)); PC(LTE4/22:6(4Z,7Z,10Z,13Z,16Z,19Z)); PC(LTE4/24:0); PC(LTE4/24:1(15Z)); PC(LTE4/2:0); PC(LTE4/DiMe(11,3)); PC(LTE4/DiMe(11,5)); PC(LTE4/DiMe(13,5)); PC(LTE4/DiMe(9,3)); PC(LTE4/DiMe(9,5)); PC(LTE4/P-16:0); PC(LTE4/P-18:0); PC(LTE4/P-18:1(11Z)); PC(LTE4/P-18:1(9Z)); PC(MonoMe(11,3)/DiMe(11,3)); PC(MonoMe(11,3)/DiMe(11,5)); PC(MonoMe(11,3)/DiMe(13,5)); PC(MonoMe(11,3)/DiMe(9,3)); PC(MonoMe(11,3)/DiMe(9,5)); PC(MonoMe(11,3)/MonoMe(11,3)); PC(MonoMe(11,3)/MonoMe(11,5)); PC(MonoMe(11,3)/MonoMe(13,5)); PC(MonoMe(11,3)/MonoMe(9,5)); PC(MonoMe(11,5)/DiMe(11,3)); PC(MonoMe(11,5)/DiMe(11,5)); PC(MonoMe(11,5)/DiMe(13,5)); PC(MonoMe(11,5)/DiMe(9,3)); PC(MonoMe(11,5)/DiMe(9,5)); PC(MonoMe(11,5)/MonoMe(11,3)); PC(MonoMe(11,5)/MonoMe(11,5)); PC(MonoMe(11,5)/MonoMe(13,5)); PC(MonoMe(11,5)/MonoMe(9,5)); PC(MonoMe(13,5)/DiMe(11,3)); PC(MonoMe(13,5)/DiMe(11,5)); PC(MonoMe(13,5)/DiMe(13,5)); PC(MonoMe(13,5)/DiMe(9,3)); PC(MonoMe(13,5)/DiMe(9,5)); PC(MonoMe(13,5)/MonoMe(11,3)); PC(MonoMe(13,5)/MonoMe(11,5)); PC(MonoMe(13,5)/MonoMe(13,5)); PC(MonoMe(13,5)/MonoMe(9,5)); PC(MonoMe(9,5)/DiMe(11,3)); PC(MonoMe(9,5)/DiMe(11,5)); PC(MonoMe(9,5)/DiMe(13,5)); PC(MonoMe(9,5)/DiMe(9,3)); PC(MonoMe(9,5)/DiMe(9,5)); PC(MonoMe(9,5)/MonoMe(11,3)); PC(MonoMe(9,5)/MonoMe(11,5)); PC(MonoMe(9,5)/MonoMe(13,5)); PC(MonoMe(9,5)/MonoMe(9,5)); PC(O-14:0/16:0); PC(O-14:0/16:1(9Z)); PC(O-16:0/14:1(9Z)); PC(O-16:0/16:1(9Z)); PC(O-16:0/18:0); PC(O-16:0/20:0); PC(O-16:0/20:3(8Z,11Z,14Z)); PC(O-16:0/20:4(8Z,11Z,14Z,17Z)); PC(O-16:0/20:5(5Z,8Z,11Z,14Z,17Z)); PC(O-16:0/22:0); PC(O-16:0/22:6(4Z,7Z,10Z,13Z,16Z,19Z)); PC(O-16:1(9Z)/14:1(9Z)); PC(O-16:1(9Z)/16:1(9Z)); PC(O-16:1(9Z)/18:0); PC(O-16:1(9Z)/18:2(9Z,12Z)); PC(O-16:1(9Z)/20:0); PC(O-16:1(9Z)/20:4(8Z,11Z,14Z,17Z)); PC(O-16:1(9Z)/22:0); PC(O-18:0/18:0); PC(O-18:0/18:2(9Z,12Z)); PC(O-18:0/20:0); PC(O-18:0/20:4(8Z,11Z,14Z,17Z)); PC(O-18:0/22:0); PC(O-18:0/22:6(4Z,7Z,10Z,13Z,16Z,19Z)); PC(O-18:0/24:0); PC(O-18:1(11Z)/16:0); PC(O-18:1(11Z)/18:2(9Z,12Z)); PC(O-18:1(9Z)/16:0); PC(O-18:1(9Z)/18:0); PC(O-18:1(9Z)/18:1(11Z)); PC(O-18:1(9Z)/18:2(9Z,12Z)); PC(O-18:1(9Z)/20:0); PC(O-18:1(9Z)/20:1(11Z)); PC(O-18:1(9Z)/20:4(8Z,11Z,14Z,17Z)); PC(O-18:1(9Z)/22:0); PC(O-18:1(9Z)/24:0); PC(O-18:2(9Z,12Z)/18:2(9Z,12Z)); PC(O-18:2(9Z,12Z)/20:0); PC(O-18:2(9Z,12Z)/22:0); PC(O-18:2(9Z,12Z)/24:0); PC(O-20:0/18:3(6Z,9Z,12Z)); PC(O-20:0/18:3(9Z,12Z,15Z)); PC(O-20:0/20:0); PC(O-20:0/20:4(8Z,11Z,14Z,17Z)); PC(O-20:0/22:0); PC(O-20:1(11Z)/20:4(8Z,11Z,14Z,17Z)); PC(O-22:0/18:3(6Z,9Z,12Z)); PC(O-22:0/18:3(9Z,12Z,15Z)); PC(O-22:0/20:1(11Z)); PC(O-22:0/20:4(8Z,11Z,14Z,17Z)); PC(O-22:0/22:3(10Z,13Z,16Z)); PC(O-22:0/22:6(4Z,7Z,10Z,13Z,16Z,19Z)); PC(O-22:1(13Z)/20:4(8Z,11Z,14Z,17Z)); PC(O-22:1(13Z)/22:2(13Z,16Z)); PC(O-22:1(13Z)/22:3(10Z,13Z,16Z)); PC(O-22:2(13Z,16Z)/20:2(11Z,14Z)); PC(O-22:2(13Z,16Z)/22:2(13Z,16Z)); PC(O-22:2(13Z,16Z)/22:3(10Z,13Z,16Z)); PC(O-22:3(10Z,13Z,16Z)/22:3(10Z,13Z,16Z)); PC(O-24:0/18:3(6Z,9Z,12Z)); PC(O-24:0/18:3(9Z,12Z,15Z)); PC(O-24:0/20:4(8Z,11Z,14Z,17Z)); PC(P-16:0/18:1(12Z)-2OH(9,10)); PC(P-16:0/18:1(12Z)-O(9S,10R)); PC(P-16:0/18:1(9Z)-O(12,13)); PC(P-16:0/18:2(10E,12Z)+=O(9)); PC(P-16:0/18:2(9Z,11E)+=O(13)); PC(P-16:0/18:3(10,12,15)-OH(9)); PC(P-16:0/18:3(9,11,15)-OH(13)); PC(P-16:0/20:3(5Z,11Z,14Z)-O(8,9)); PC(P-16:0/20:3(5Z,8Z,11Z)-O(14R,15S)); PC(P-16:0/20:3(5Z,8Z,14Z)-O(11S,12R)); PC(P-16:0/20:3(6,8,11)-OH(5)); PC(P-16:0/20:3(8Z,11Z,14Z)-2OH(5,6)); PC(P-16:0/20:3(8Z,11Z,14Z)-O(5,6)); PC(P-16:0/20:4(5E,8Z,12Z,14Z)-OH(11R)); PC(P-16:0/20:4(5Z,7E,11Z,14Z)-OH(9)); PC(P-16:0/20:4(5Z,8Z,10E,14Z)-OH(12S)); PC(P-16:0/20:4(5Z,8Z,11Z,13E)+=O(15)); PC(P-16:0/20:4(5Z,8Z,11Z,13E)-OH(15S)); PC(P-16:0/20:4(5Z,8Z,11Z,14Z)-OH(16R)); PC(P-16:0/20:4(5Z,8Z,11Z,14Z)-OH(17)); PC(P-16:0/20:4(5Z,8Z,11Z,14Z)-OH(18R)); PC(P-16:0/20:4(5Z,8Z,11Z,14Z)-OH(19S)); PC(P-16:0/20:4(5Z,8Z,11Z,14Z)-OH(20)); PC(P-16:0/20:4(6E,8Z,11Z,13E)-2OH(5S,15S)); PC(P-16:0/20:4(6E,8Z,11Z,14Z)+=O(5)); PC(P-16:0/20:4(6E,8Z,11Z,14Z)-OH(5S)); PC(P-16:0/20:4(6Z,8E,10E,14Z)-2OH(5S,12R)); PC(P-16:0/20:4(7E,9E,11Z,13E)-3OH(5S,6R,15S)); PC(P-16:0/20:4(8Z,11Z,14Z,17Z)-2OH(5S,6R)); PC(P-16:0/20:5(5Z,8Z,10E,14Z,17Z)-OH(12)); PC(P-16:0/20:5(5Z,8Z,11Z,14Z,16E)-OH(18)); PC(P-16:0/20:5(5Z,8Z,11Z,14Z,16E)-OH(18R)); PC(P-16:0/20:5(6E,8Z,11Z,14Z,17Z)-OH(5)); PC(P-16:0/20:5(7Z,9Z,11E,13E,17Z)-3OH(5,6,15)); PC(P-16:0/22:5(4Z,7Z,10Z,13Z,19Z)-O(16,17)); PC(P-16:0/22:6(4Z,7Z,10Z,12E,16Z,19Z)-OH(14)); PC(P-16:0/22:6(4Z,7Z,10Z,13E,15E,19Z)-OH(17)); PC(P-16:0/22:6(4Z,7Z,11E,13Z,15E,19Z)-2OH(10S,17)); PC(P-16:0/22:6(4Z,8Z,10Z,13Z,16Z,19Z)-OH(7)); PC(P-16:0/22:6(5Z,7Z,10Z,13Z,16Z,19Z)-OH(4)); PC(P-16:0/22:6(5Z,8E,10Z,13Z,15E,19Z)-2OH(7S, 17S)); PC(P-16:0/5-iso PGF2VI); PC(P-16:0/6 keto-PGF1alpha); PC(P-16:0/LTE4); PC(P-16:0/P-16:0); PC(P-16:0/P-18:1(11Z)); PC(P-16:0/P-18:1(9Z)); PC(P-16:0/PGD1); PC(P-16:0/PGD2); PC(P-16:0/PGE1); PC(P-16:0/PGE2); PC(P-16:0/PGF1alpha); PC(P-16:0/PGF2alpha); PC(P-16:0/PGJ2); PC(P-16:0/TXB2); PC(P-18:0/18:1(12Z)-2OH(9,10)); PC(P-18:0/18:1(12Z)-O(9S,10R)); PC(P-18:0/18:1(9Z)-O(12,13)); PC(P-18:0/18:2(10E,12Z)+=O(9)); PC(P-18:0/18:2(9Z,11E)+=O(13)); PC(P-18:0/18:3(10,12,15)-OH(9)); PC(P-18:0/18:3(9,11,15)-OH(13)); PC(P-18:0/20:3(5Z,11Z,14Z)-O(8,9)); PC(P-18:0/20:3(5Z,8Z,11Z)-O(14R,15S)); PC(P-18:0/20:3(5Z,8Z,14Z)-O(11S,12R)); PC(P-18:0/20:3(6,8,11)-OH(5)); PC(P-18:0/20:3(8Z,11Z,14Z)-2OH(5,6)); PC(P-18:0/20:3(8Z,11Z,14Z)-O(5,6)); PC(P-18:0/20:4(5E,8Z,12Z,14Z)-OH(11R))

Protein: Cytosolic phospholipase A2 zeta (gene PLA2G4F, UniProt Q68DD2, HMDBP07865, locus 15q15.1); also called Phospholipase A2 group IVF, cPLA2-zeta (part 9 of 10)